Alanine and Aspartate Metabolism in Saccharomyces cerevisiae S288C
Subsystem of iMM904 (areias03/tmCOM), a genome-scale metabolic model of Saccharomyces cerevisiae S288C. It holds 9 reactions and 11 genes.

- S Adenosyl L methionine + L Homocysteine => H + S Adenosyl L homocysteine + L Methionine in the cytosol. homocysteine S methyltransferase (EC 2.1.1.10), encoded by MHT1 [YLL062C] or SAM4 [YPL273W].
- L Aspartate + 2 Oxoglutarate <=> L Glutamate + Oxaloacetate in the cytosol. aspartate transaminase (EC 2.6.1.1), encoded by AAT2 [YLR027C].
- L Alanine + 2 Oxoglutarate <=> L Glutamate + Pyruvate in the cytosol. L alanine transaminase (EC 2.6.1.2), encoded by ALT2 [YDR111C].
- ATP + L Aspartate => 4 Phospho L aspartate + ADP in the cytosol. aspartate kinase irreversible (EC 2.7.2.4), encoded by HOM3 [YER052C].
- 4 Phospho L aspartate + H + Nicotinamide adenine dinucleotide phosphate reduced => L Aspartate 4 semialdehyde + NADP+ + Phosphate in the cytosol. aspartate semialdehyde dehydrogenase irreversible (EC 1.2.1.11), encoded by HOM2 [YDR158W].
- 2 Oxoglutarate + L Aspartate <=> Oxaloacetate + L Glutamate in the peroxisome. aspartate transaminase peroxisomal (EC 2.6.1.1), encoded by AAT2 [YLR027C].
- L Aspartate + 2 Oxoglutarate <=> L Glutamate + Oxaloacetate in the mitochondria. aspartate transaminase (EC 2.6.1.1), encoded by AAT1 [YKL106W].
- 2 Oxoglutarate + L Alanine <=> L Glutamate + Pyruvate in the mitochondria. L alanine transaminase mitochondrial (EC 2.6.1.2), encoded by ALT1 [YLR089C].
- L Glutamine + ATP + L Aspartate + H2O => AMP + L Glutamate + Diphosphate + L Asparagine + H in the cytosol. asparagine synthase glutamine hydrolysing (EC 6.3.5.4), encoded by ASN2 [YGR124W] or YML096W or ASN1 [YPR145W].